Exchange/demand reaction in Bacteroides thetaiotaomicron (part 4 of 6)
Subsystem of Bacteroides_thetaiotaomicron_VPI_5482&Escherichia_coli_str_K_12_substr_MG1655 (Aruldoss-Immanuel/Community_model), a genome-scale metabolic model of Bacteroides thetaiotaomicron. It holds 1800 reactions and 206 genes.

reaction | equation | compartment | EC | gene rule | PMID
EX_MGlcn76_rl(e)_org1: released mucin-type O-glycan No 76 exchange | released mucin-type O-glycan No 76 [e org1] ⇌ released mucin-type O-glycan No 76 [community] | several | - | exchange_reaction_org1 | -
EX_MGlcn77(e)_org1: mucin-type O-glycan No 77 exchange | mucin-type O-glycan No 77 [e org1] ⇌ mucin-type O-glycan No 77 [community] | several | - | exchange_reaction_org1 | -
EX_MGlcn77(e)_org2: mucin-type O-glycan No 77 exchange | mucin-type O-glycan No 77 [e org2] ⇌ mucin-type O-glycan No 77 [community] | several | - | exchange_reaction_org2 | -
EX_MGlcn77_rl(e)_org1: released mucin-type O-glycan No 77 exchange | released mucin-type O-glycan No 77 [e org1] ⇌ released mucin-type O-glycan No 77 [community] | several | - | exchange_reaction_org1 | -
EX_MGlcn77_rl(e)_org2: released mucin-type O-glycan No 77 exchange | released mucin-type O-glycan No 77 [e org2] ⇌ released mucin-type O-glycan No 77 [community] | several | - | exchange_reaction_org2 | -
EX_MGlcn78(e)_org1: mucin-type O-glycan No 78 exchange | mucin-type O-glycan No 78 [e org1] ⇌ mucin-type O-glycan No 78 [community] | several | - | exchange_reaction_org1 | -
EX_MGlcn78(e)_org2: mucin-type O-glycan No 78 exchange | mucin-type O-glycan No 78 [e org2] ⇌ mucin-type O-glycan No 78 [community] | several | - | exchange_reaction_org2 | -
EX_MGlcn78_rl(e)_org1: released mucin-type O-glycan No 78 exchange | released mucin-type O-glycan No 78 [e org1] ⇌ released mucin-type O-glycan No 78 [community] | several | - | exchange_reaction_org1 | -
EX_MGlcn78_rl(e)_org2: released mucin-type O-glycan No 78 exchange | released mucin-type O-glycan No 78 [e org2] ⇌ released mucin-type O-glycan No 78 [community] | several | - | exchange_reaction_org2 | -
EX_MGlcn79(e)_org1: mucin-type O-glycan No 79 exchange | mucin-type O-glycan No 79 [e org1] ⇌ mucin-type O-glycan No 79 [community] | several | - | exchange_reaction_org1 | -
EX_MGlcn79(e)_org2: mucin-type O-glycan No 79 exchange | mucin-type O-glycan No 79 [e org2] ⇌ mucin-type O-glycan No 79 [community] | several | - | exchange_reaction_org2 | -
EX_MGlcn79_rl(e)_org1: released mucin-type O-glycan No 79 exchange | released mucin-type O-glycan No 79 [e org1] ⇌ released mucin-type O-glycan No 79 [community] | several | - | exchange_reaction_org1 | -
EX_MGlcn79_rl(e)_org2: released mucin-type O-glycan No 79 exchange | released mucin-type O-glycan No 79 [e org2] ⇌ released mucin-type O-glycan No 79 [community] | several | - | exchange_reaction_org2 | -
EX_MGlcn7_rl(e)_org1: released mucin-type O-glycan No 7 exchange | released mucin-type O-glycan No 7 [e org1] ⇌ released mucin-type O-glycan No 7 [community] | several | - | exchange_reaction_org1 | -
EX_MGlcn8(e)_org1: mucin-type O-glycan No 8 exchange | mucin-type O-glycan No 8 [e org1] ⇌ mucin-type O-glycan No 8 [community] | several | - | exchange_reaction_org1 | -
EX_MGlcn80(e)_org1: mucin-type O-glycan No 80 exchange | mucin-type O-glycan No 80 [e org1] ⇌ mucin-type O-glycan No 80 [community] | several | - | exchange_reaction_org1 | -
EX_MGlcn80(e)_org2: mucin-type O-glycan No 80 exchange | mucin-type O-glycan No 80 [e org2] ⇌ mucin-type O-glycan No 80 [community] | several | - | exchange_reaction_org2 | -
EX_MGlcn80_rl(e)_org1: released mucin-type O-glycan No 80 exchange | released mucin-type O-glycan No 80 [e org1] ⇌ released mucin-type O-glycan No 80 [community] | several | - | exchange_reaction_org1 | -
EX_MGlcn80_rl(e)_org2: released mucin-type O-glycan No 80 exchange | released mucin-type O-glycan No 80 [e org2] ⇌ released mucin-type O-glycan No 80 [community] | several | - | exchange_reaction_org2 | -
EX_MGlcn81(e)_org1: mucin-type O-glycan No 81 exchange | mucin-type O-glycan No 81 [e org1] ⇌ mucin-type O-glycan No 81 [community] | several | - | exchange_reaction_org1 | -
EX_MGlcn81(e)_org2: mucin-type O-glycan No 81 exchange | mucin-type O-glycan No 81 [e org2] ⇌ mucin-type O-glycan No 81 [community] | several | - | exchange_reaction_org2 | -
EX_MGlcn81_rl(e)_org1: released mucin-type O-glycan No 81 exchange | released mucin-type O-glycan No 81 [e org1] ⇌ released mucin-type O-glycan No 81 [community] | several | - | exchange_reaction_org1 | -
EX_MGlcn81_rl(e)_org2: released mucin-type O-glycan No 81 exchange | released mucin-type O-glycan No 81 [e org2] ⇌ released mucin-type O-glycan No 81 [community] | several | - | exchange_reaction_org2 | -
EX_MGlcn82(e)_org1: mucin-type O-glycan No 82 exchange | mucin-type O-glycan No 82 [e org1] ⇌ mucin-type O-glycan No 82 [community] | several | - | exchange_reaction_org1 | -
EX_MGlcn82(e)_org2: mucin-type O-glycan No 82 exchange | mucin-type O-glycan No 82 [e org2] ⇌ mucin-type O-glycan No 82 [community] | several | - | exchange_reaction_org2 | -
EX_MGlcn82_rl(e)_org1: released mucin-type O-glycan No 82 exchange | released mucin-type O-glycan No 82 [e org1] ⇌ released mucin-type O-glycan No 82 [community] | several | - | exchange_reaction_org1 | -
EX_MGlcn82_rl(e)_org2: released mucin-type O-glycan No 82 exchange | released mucin-type O-glycan No 82 [e org2] ⇌ released mucin-type O-glycan No 82 [community] | several | - | exchange_reaction_org2 | -
EX_MGlcn83(e)_org1: mucin-type O-glycan No 83 exchange | mucin-type O-glycan No 83 [e org1] ⇌ mucin-type O-glycan No 83 [community] | several | - | exchange_reaction_org1 | -
EX_MGlcn83(e)_org2: mucin-type O-glycan No 83 exchange | mucin-type O-glycan No 83 [e org2] ⇌ mucin-type O-glycan No 83 [community] | several | - | exchange_reaction_org2 | -
EX_MGlcn83_rl(e)_org1: released mucin-type O-glycan No 83 exchange | released mucin-type O-glycan No 83 [e org1] ⇌ released mucin-type O-glycan No 83 [community] | several | - | exchange_reaction_org1 | -
EX_MGlcn83_rl(e)_org2: released mucin-type O-glycan No 83 exchange | released mucin-type O-glycan No 83 [e org2] ⇌ released mucin-type O-glycan No 83 [community] | several | - | exchange_reaction_org2 | -
EX_MGlcn84(e)_org1: mucin-type O-glycan No 84 exchange | mucin-type O-glycan No 84 [e org1] ⇌ mucin-type O-glycan No 84 [community] | several | - | exchange_reaction_org1 | -
EX_MGlcn84(e)_org2: mucin-type O-glycan No 84 exchange | mucin-type O-glycan No 84 [e org2] ⇌ mucin-type O-glycan No 84 [community] | several | - | exchange_reaction_org2 | -
EX_MGlcn84_rl(e)_org1: released mucin-type O-glycan No 84 exchange | released mucin-type O-glycan No 84 [e org1] ⇌ released mucin-type O-glycan No 84 [community] | several | - | exchange_reaction_org1 | -
EX_MGlcn84_rl(e)_org2: released mucin-type O-glycan No 84 exchange | released mucin-type O-glycan No 84 [e org2] ⇌ released mucin-type O-glycan No 84 [community] | several | - | exchange_reaction_org2 | -
EX_MGlcn85(e)_org1: mucin-type O-glycan No 85 exchange | mucin-type O-glycan No 85 [e org1] ⇌ mucin-type O-glycan No 85 [community] | several | - | exchange_reaction_org1 | -
EX_MGlcn85(e)_org2: mucin-type O-glycan No 85 exchange | mucin-type O-glycan No 85 [e org2] ⇌ mucin-type O-glycan No 85 [community] | several | - | exchange_reaction_org2 | -
EX_MGlcn85_rl(e)_org1: released mucin-type O-glycan No 85 exchange | released mucin-type O-glycan No 85 [e org1] ⇌ released mucin-type O-glycan No 85 [community] | several | - | exchange_reaction_org1 | -
EX_MGlcn85_rl(e)_org2: released mucin-type O-glycan No 85 exchange | released mucin-type O-glycan No 85 [e org2] ⇌ released mucin-type O-glycan No 85 [community] | several | - | exchange_reaction_org2 | -
EX_MGlcn86(e)_org1: mucin-type O-glycan No 86 exchange | mucin-type O-glycan No 86 [e org1] ⇌ mucin-type O-glycan No 86 [community] | several | - | exchange_reaction_org1 | -
EX_MGlcn86_rl(e)_org1: released mucin-type O-glycan No 86 exchange | released mucin-type O-glycan No 86 [e org1] ⇌ released mucin-type O-glycan No 86 [community] | several | - | exchange_reaction_org1 | -
EX_MGlcn87(e)_org1: mucin-type O-glycan No 87 exchange | mucin-type O-glycan No 87 [e org1] ⇌ mucin-type O-glycan No 87 [community] | several | - | exchange_reaction_org1 | -
EX_MGlcn87_rl(e)_org1: released mucin-type O-glycan No 87 exchange | released mucin-type O-glycan No 87 [e org1] ⇌ released mucin-type O-glycan No 87 [community] | several | - | exchange_reaction_org1 | -
EX_MGlcn88(e)_org1: mucin-type O-glycan No 88 exchange | mucin-type O-glycan No 88 [e org1] ⇌ mucin-type O-glycan No 88 [community] | several | - | exchange_reaction_org1 | -
EX_MGlcn88_rl(e)_org1: released mucin-type O-glycan No 88 exchange | released mucin-type O-glycan No 88 [e org1] ⇌ released mucin-type O-glycan No 88 [community] | several | - | exchange_reaction_org1 | -
EX_MGlcn89(e)_org1: mucin-type O-glycan No 89 exchange | mucin-type O-glycan No 89 [e org1] ⇌ mucin-type O-glycan No 89 [community] | several | - | exchange_reaction_org1 | -
EX_MGlcn89_rl(e)_org1: released mucin-type O-glycan No 89 exchange | released mucin-type O-glycan No 89 [e org1] ⇌ released mucin-type O-glycan No 89 [community] | several | - | exchange_reaction_org1 | -
EX_MGlcn8_rl(e)_org1: released mucin-type O-glycan No 8 exchange | released mucin-type O-glycan No 8 [e org1] ⇌ released mucin-type O-glycan No 8 [community] | several | - | exchange_reaction_org1 | -
EX_MGlcn9(e)_org1: mucin-type O-glycan No 9 exchange | mucin-type O-glycan No 9 [e org1] ⇌ mucin-type O-glycan No 9 [community] | several | - | exchange_reaction_org1 | -
EX_MGlcn90(e)_org1: mucin-type O-glycan No 90 exchange | mucin-type O-glycan No 90 [e org1] ⇌ mucin-type O-glycan No 90 [community] | several | - | exchange_reaction_org1 | -
EX_MGlcn90(e)_org2: mucin-type O-glycan No 90 exchange | mucin-type O-glycan No 90 [e org2] ⇌ mucin-type O-glycan No 90 [community] | several | - | exchange_reaction_org2 | -
EX_MGlcn90_rl(e)_org1: released mucin-type O-glycan No 90 exchange | released mucin-type O-glycan No 90 [e org1] ⇌ released mucin-type O-glycan No 90 [community] | several | - | exchange_reaction_org1 | -
EX_MGlcn90_rl(e)_org2: released mucin-type O-glycan No 90 exchange | released mucin-type O-glycan No 90 [e org2] ⇌ released mucin-type O-glycan No 90 [community] | several | - | exchange_reaction_org2 | -
EX_MGlcn91(e)_org1: mucin-type O-glycan No 91 exchange | mucin-type O-glycan No 91 [e org1] ⇌ mucin-type O-glycan No 91 [community] | several | - | exchange_reaction_org1 | -
EX_MGlcn91(e)_org2: mucin-type O-glycan No 91 exchange | mucin-type O-glycan No 91 [e org2] ⇌ mucin-type O-glycan No 91 [community] | several | - | exchange_reaction_org2 | -
EX_MGlcn91_rl(e)_org1: released mucin-type O-glycan No 91 exchange | released mucin-type O-glycan No 91 [e org1] ⇌ released mucin-type O-glycan No 91 [community] | several | - | exchange_reaction_org1 | -
EX_MGlcn91_rl(e)_org2: released mucin-type O-glycan No 91 exchange | released mucin-type O-glycan No 91 [e org2] ⇌ released mucin-type O-glycan No 91 [community] | several | - | exchange_reaction_org2 | -
EX_MGlcn92(e)_org1: mucin-type O-glycan No 92 exchange | mucin-type O-glycan No 92 [e org1] ⇌ mucin-type O-glycan No 92 [community] | several | - | exchange_reaction_org1 | -
EX_MGlcn92(e)_org2: mucin-type O-glycan No 92 exchange | mucin-type O-glycan No 92 [e org2] ⇌ mucin-type O-glycan No 92 [community] | several | - | exchange_reaction_org2 | -
EX_MGlcn92_rl(e)_org1: released mucin-type O-glycan No 92 exchange | released mucin-type O-glycan No 92 [e org1] ⇌ released mucin-type O-glycan No 92 [community] | several | - | exchange_reaction_org1 | -
EX_MGlcn92_rl(e)_org2: released mucin-type O-glycan No 92 exchange | released mucin-type O-glycan No 92 [e org2] ⇌ released mucin-type O-glycan No 92 [community] | several | - | exchange_reaction_org2 | -
EX_MGlcn93(e)_org1: mucin-type O-glycan No 93 exchange | mucin-type O-glycan No 93 [e org1] ⇌ mucin-type O-glycan No 93 [community] | several | - | exchange_reaction_org1 | -
EX_MGlcn93(e)_org2: mucin-type O-glycan No 93 exchange | mucin-type O-glycan No 93 [e org2] ⇌ mucin-type O-glycan No 93 [community] | several | - | exchange_reaction_org2 | -
EX_MGlcn93_rl(e)_org1: released mucin-type O-glycan No 93 exchange | released mucin-type O-glycan No 93 [e org1] ⇌ released mucin-type O-glycan No 93 [community] | several | - | exchange_reaction_org1 | -
EX_MGlcn93_rl(e)_org2: released mucin-type O-glycan No 93 exchange | released mucin-type O-glycan No 93 [e org2] ⇌ released mucin-type O-glycan No 93 [community] | several | - | exchange_reaction_org2 | -
EX_MGlcn94(e)_org1: mucin-type O-glycan No 94 exchange | mucin-type O-glycan No 94 [e org1] ⇌ mucin-type O-glycan No 94 [community] | several | - | exchange_reaction_org1 | -
EX_MGlcn94(e)_org2: mucin-type O-glycan No 94 exchange | mucin-type O-glycan No 94 [e org2] ⇌ mucin-type O-glycan No 94 [community] | several | - | exchange_reaction_org2 | -
EX_MGlcn94_rl(e)_org1: released mucin-type O-glycan No 94 exchange | released mucin-type O-glycan No 94 [e org1] ⇌ released mucin-type O-glycan No 94 [community] | several | - | exchange_reaction_org1 | -
EX_MGlcn94_rl(e)_org2: released mucin-type O-glycan No 94 exchange | released mucin-type O-glycan No 94 [e org2] ⇌ released mucin-type O-glycan No 94 [community] | several | - | exchange_reaction_org2 | -
EX_MGlcn95(e)_org1: mucin-type O-glycan No 95 exchange | mucin-type O-glycan No 95 [e org1] ⇌ mucin-type O-glycan No 95 [community] | several | - | exchange_reaction_org1 | -
EX_MGlcn95(e)_org2: mucin-type O-glycan No 95 exchange | mucin-type O-glycan No 95 [e org2] ⇌ mucin-type O-glycan No 95 [community] | several | - | exchange_reaction_org2 | -
EX_MGlcn95_rl(e)_org1: released mucin-type O-glycan No 95 exchange | released mucin-type O-glycan No 95 [e org1] ⇌ released mucin-type O-glycan No 95 [community] | several | - | exchange_reaction_org1 | -
EX_MGlcn95_rl(e)_org2: released mucin-type O-glycan No 95 exchange | released mucin-type O-glycan No 95 [e org2] ⇌ released mucin-type O-glycan No 95 [community] | several | - | exchange_reaction_org2 | -
EX_MGlcn96(e)_org1: mucin-type O-glycan No 96 exchange | mucin-type O-glycan No 96 [e org1] ⇌ mucin-type O-glycan No 96 [community] | several | - | exchange_reaction_org1 | -
EX_MGlcn96(e)_org2: mucin-type O-glycan No 96 exchange | mucin-type O-glycan No 96 [e org2] ⇌ mucin-type O-glycan No 96 [community] | several | - | exchange_reaction_org2 | -
EX_MGlcn96_rl(e)_org1: released mucin-type O-glycan No 96 exchange | released mucin-type O-glycan No 96 [e org1] ⇌ released mucin-type O-glycan No 96 [community] | several | - | exchange_reaction_org1 | -
EX_MGlcn96_rl(e)_org2: released mucin-type O-glycan No 96 exchange | released mucin-type O-glycan No 96 [e org2] ⇌ released mucin-type O-glycan No 96 [community] | several | - | exchange_reaction_org2 | -
EX_MGlcn97(e)_org1: mucin-type O-glycan No 97 exchange | mucin-type O-glycan No 97 [e org1] ⇌ mucin-type O-glycan No 97 [community] | several | - | exchange_reaction_org1 | -
EX_MGlcn97(e)_org2: mucin-type O-glycan No 97 exchange | mucin-type O-glycan No 97 [e org2] ⇌ mucin-type O-glycan No 97 [community] | several | - | exchange_reaction_org2 | -
EX_MGlcn97_rl(e)_org1: released mucin-type O-glycan No 97 exchange | released mucin-type O-glycan No 97 [e org1] ⇌ released mucin-type O-glycan No 97 [community] | several | - | exchange_reaction_org1 | -
EX_MGlcn97_rl(e)_org2: released mucin-type O-glycan No 97 exchange | released mucin-type O-glycan No 97 [e org2] ⇌ released mucin-type O-glycan No 97 [community] | several | - | exchange_reaction_org2 | -
EX_MGlcn98(e)_org1: mucin-type O-glycan No 98 exchange | mucin-type O-glycan No 98 [e org1] ⇌ mucin-type O-glycan No 98 [community] | several | - | exchange_reaction_org1 | -
EX_MGlcn98(e)_org2: mucin-type O-glycan No 98 exchange | mucin-type O-glycan No 98 [e org2] ⇌ mucin-type O-glycan No 98 [community] | several | - | exchange_reaction_org2 | -
EX_MGlcn98_rl(e)_org1: released mucin-type O-glycan No 98 exchange | released mucin-type O-glycan No 98 [e org1] ⇌ released mucin-type O-glycan No 98 [community] | several | - | exchange_reaction_org1 | -
EX_MGlcn98_rl(e)_org2: released mucin-type O-glycan No 98 exchange | released mucin-type O-glycan No 98 [e org2] ⇌ released mucin-type O-glycan No 98 [community] | several | - | exchange_reaction_org2 | -
EX_MGlcn99(e)_org1: mucin-type O-glycan No 99 exchange | mucin-type O-glycan No 99 [e org1] ⇌ mucin-type O-glycan No 99 [community] | several | - | exchange_reaction_org1 | -
EX_MGlcn99(e)_org2: mucin-type O-glycan No 99 exchange | mucin-type O-glycan No 99 [e org2] ⇌ mucin-type O-glycan No 99 [community] | several | - | exchange_reaction_org2 | -
EX_MGlcn99_rl(e)_org1: released mucin-type O-glycan No 99 exchange | released mucin-type O-glycan No 99 [e org1] ⇌ released mucin-type O-glycan No 99 [community] | several | - | exchange_reaction_org1 | -
EX_MGlcn99_rl(e)_org2: released mucin-type O-glycan No 99 exchange | released mucin-type O-glycan No 99 [e org2] ⇌ released mucin-type O-glycan No 99 [community] | several | - | exchange_reaction_org2 | -
EX_MGlcn9_rl(e)_org1: released mucin-type O-glycan No 9 exchange | released mucin-type O-glycan No 9 [e org1] ⇌ released mucin-type O-glycan No 9 [community] | several | - | exchange_reaction_org1 | -
EX_Ser_Thr(e)_org1: protein-linked serine or threonine residue (O-glycosylation site) exchange | protein-linked serine or threonine residue (O-glycosylation site) [e org1] ⇌ protein-linked serine or threonine residue (O-glycosylation site) [community] | several | - | - | -
EX_T_antigen(e)_org1: T antigen (core 1) exchange | T antigen (core 1) [e org1] ⇌ T antigen (core 1) [community] | several | - | exchange_reaction_org1 | -
EX_T_antigen(e)_org2: T antigen (core 1) exchange | T antigen (core 1) [e org2] ⇌ T antigen (core 1) [community] | several | - | exchange_reaction_org2 | -
EX_Tn_antigen(e)_org1: Tn_antigen (mucin O-glycan) exchange | Tn antigen [e org1] ⇌ Tn antigen [community] | several | - | exchange_reaction_org1 | -
EX_Tn_antigen(e)_org2: Tn_antigen (mucin O-glycan) exchange | Tn antigen [e org2] ⇌ Tn antigen [community] | several | - | exchange_reaction_org2 | -
EX_Tyr_ggn(e)_org1: Tyr-194 of apo-glycogenin protein (primer for glycogen synthesis) exchange | Tyr-194 of apo-glycogenin protein (primer for glycogen synthesis) [e org1] ⇌ Tyr-194 of apo-glycogenin protein (primer for glycogen synthesis) [community] | several | - | - | -
EX_ac(e)_org1: Acetate exchange | acetate [e org1] ⇌ acetate [community] | several | - | - | -
EX_ac(e)_org2: Acetate exchange | acetate [e org2] ⇌ acetate [community] | several | - | - | -
EX_acerA(e)_org1: Aceric acid (3-C-carboxy-5-deoxy-l-xylose) exchange | Aceric acid (3-C-carboxy-5-deoxy-l-xylose) (rare sugar in rhamnogalacturonan II) [e org1] ⇌ Aceric acid (3-C-carboxy-5-deoxy-l-xylose) (rare sugar in rhamnogalacturonan II) [community] | several | - | - | -
EX_acgal(e)_org1: N-acetylgalactosamine exchange | N-acetyl-D-galactosamine [e org1] ⇌ N-acetyl-D-galactosamine [community] | several | - | exchange_reaction_org1 | -
EX_acgal(e)_org2: N-acetylgalactosamine exchange | N-acetyl-D-galactosamine [e org2] ⇌ N-acetyl-D-galactosamine [community] | several | - | exchange_reaction_org2 | -
EX_acgalglcur(e)_org1: desulfated disaccharide acgalglcur exchange | Dimer GalNAc-GlcA [e org1] ⇌ Dimer GalNAc-GlcA [community] | several | - | - | -
EX_acgalidour(e)_org1: desulfated disaccharide acgalidour exchange | Dimer GalNAc-IdoA [e org1] ⇌ Dimer GalNAc-IdoA [community] | several | - | - | -
EX_acgalidour2s(e)_org1: partly desulfated disaccharide acgalidour exchange | Dimer GalNAc-IdoA2S [e org1] ⇌ Dimer GalNAc-IdoA2S [community] | several | - | - | -
EX_acgam(e)_org1: N-Acetyl-D-glucosamine exchange | N-acetyl-D-glucosamine [e org1] ⇌ N-acetyl-D-glucosamine [community] | several | - | exchange_reaction_org1 | -
EX_acgam(e)_org2: N-Acetyl-D-glucosamine exchange | N-acetyl-D-glucosamine [e org2] ⇌ N-acetyl-D-glucosamine [community] | several | - | exchange_reaction_org2 | -
EX_acnam(e)_org1: N-Acetylneuraminate exchange | N-acetylneuraminate [e org1] ⇌ N-acetylneuraminate [community] | several | - | exchange_reaction_org1 | -
EX_acnam(e)_org2: N-Acetylneuraminate exchange | N-acetylneuraminate [e org2] ⇌ N-acetylneuraminate [community] | several | - | exchange_reaction_org2 | -
EX_acnam2a6agal(e)_org1: Alpha-2,6-N-acetylneuraminate-N-acetylgalactosamine exchange | Alpha-2,6-N-acetylneuraminate-N-acetylgalactosamine [e org1] ⇌ Alpha-2,6-N-acetylneuraminate-N-acetylgalactosamine [community] | several | - | exchange_reaction_org1 | -
EX_acnam2a6agal(e)_org2: Alpha-2,6-N-acetylneuraminate-N-acetylgalactosamine exchange | Alpha-2,6-N-acetylneuraminate-N-acetylgalactosamine [e org2] ⇌ Alpha-2,6-N-acetylneuraminate-N-acetylgalactosamine [community] | several | - | exchange_reaction_org2 | -
EX_adn(e)_org1: exchange reaction for Adenosine | Adenosine [e org1] ⇌ Adenosine [community] | several | - | - | -
EX_adn(e)_org2: exchange reaction for Adenosine | Adenosine [e org2] ⇌ Adenosine [community] | several | - | - | -
EX_adocbl(e)_org1: Adenosylcobalamin exchange | Adenosylcobalamin [e org1] ⇌ Adenosylcobalamin [community] | several | - | - | -
EX_adocbl(e)_org2: Adenosylcobalamin exchange | Adenosylcobalamin [e org2] ⇌ Adenosylcobalamin [community] | several | - | - | -
EX_agal1b3agal(e)_org1: Beta-1,3-N,N-diacetylgalactosamine exchange | Beta-1,3-N,N-diacetylgalactosamine [e org1] ⇌ Beta-1,3-N,N-diacetylgalactosamine [community] | several | - | exchange_reaction_org1 | -
EX_agam1b3agal(e)_org1: Beta-1,3-N-acetylglucosamine-N-acetylgalactosamine exchange | Beta-1,3-N-acetylglucosamine-N-acetylgalactosamine [e org1] ⇌ Beta-1,3-N-acetylglucosamine-N-acetylgalactosamine [community] | several | - | exchange_reaction_org1 | -
EX_agam1b3agal(e)_org2: Beta-1,3-N-acetylglucosamine-N-acetylgalactosamine exchange | Beta-1,3-N-acetylglucosamine-N-acetylgalactosamine [e org2] ⇌ Beta-1,3-N-acetylglucosamine-N-acetylgalactosamine [community] | several | - | exchange_reaction_org2 | -
EX_agam1b6agal(e)_org1: Beta-1,6-N-acetylglucosamine-N-acetylgalactosamine exchange | Beta-1,6-N-acetylglucosamine-N-acetylgalactosamine [e org1] ⇌ Beta-1,6-N-acetylglucosamine-N-acetylgalactosamine [community] | several | - | exchange_reaction_org1 | -
EX_agam1b6agal(e)_org2: Beta-1,6-N-acetylglucosamine-N-acetylgalactosamine exchange | Beta-1,6-N-acetylglucosamine-N-acetylgalactosamine [e org2] ⇌ Beta-1,6-N-acetylglucosamine-N-acetylgalactosamine [community] | several | - | exchange_reaction_org2 | -
EX_amylopect900(e)_org1: Amylopectin (900 glucose units) exchange | Amylopectin, 900 repeat units [e org1] ⇌ Amylopectin, 900 repeat units [community] | several | - | - | -
EX_amylose300(e)_org1: Amylose exchange | amylose (n=300 repeat units, alpha-1,4-glc) [e org1] ⇌ amylose (n=300 repeat units, alpha-1,4-glc) [community] | several | - | - | -
EX_apio-D(e)_org1: D-apiose exchange | D-Apiose (rare sugar in rhamnogalacturonan II) [e org1] ⇌ D-Apiose (rare sugar in rhamnogalacturonan II) [community] | several | - | - | -
EX_arab_L(e)_org1: L-Arabinose exchange | L-arabinose [e org1] ⇌ L-arabinose [community] | several | - | - | -
EX_arab_L(e)_org2: L-Arabinose exchange | L-arabinose [e org2] ⇌ L-arabinose [community] | several | - | - | -
EX_arabinan101(e)_org1: Arabinan exchange | Arabinan, polymer of 1,5-a-L-linked arabinofuranose units substituted by 1,3 or 1,2 linked branches, MW ~ 15000 Da (REF: www.meg... <Preview truncated at 128 characters> [e org1] ⇌ Arabinan, polymer of 1,5-a-L-linked arabinofuranose units substituted by 1,3 or 1,2 linked branches, MW ~ 15000 Da (REF: www.meg... <Preview truncated at 128 characters> [community] | several | - | - | -
EX_arabinogal(e)_org1: Larch arabinogalactan exchange | Larch arabinogalactan, gal/ara 6:1, small amount of glcur, MW ~ 116000 [e org1] ⇌ Larch arabinogalactan, gal/ara 6:1, small amount of glcur, MW ~ 116000 [community] | several | - | - | -
EX_arabinoxyl(e)_org1: Arabinoxylan exchange | Arabinoxylan, 30 xyl_D, 18 arab_L, 3 gal, 3 glc_D [e org1] ⇌ Arabinoxylan, 30 xyl_D, 18 arab_L, 3 gal, 3 glc_D [community] | several | - | - | -
EX_arabttr(e)_org1: Arabinotriose exchange | Arabinotriose [e org1] ⇌ Arabinotriose [community] | several | - | - | -
EX_arg_L(e)_org1: L-Arginine exchange | L-argininium(1+) [e org1] ⇌ L-argininium(1+) [community] | several | - | - | -
EX_arg_L(e)_org2: L-Arginine exchange | L-argininium(1+) [e org2] ⇌ L-argininium(1+) [community] | several | - | - | -
EX_arsenb(e)_org1: Arsenobetaine exchange | Arsenobetaine [e org1] ⇌ Arsenobetaine [community] | several | - | - | -
EX_asn_L(e)_org1: exchange reaction for L-asparagine | L-asparagine [e org1] ⇌ L-asparagine [community] | several | - | - | -
EX_asn_L(e)_org2: exchange reaction for L-asparagine | L-asparagine [e org2] ⇌ L-asparagine [community] | several | - | - | -
EX_btn(e)_org1: Biotin exchange | Biotin [e org1] ⇌ Biotin [community] | several | - | - | -
EX_btn(e)_org2: Biotin exchange | Biotin [e org2] ⇌ Biotin [community] | several | - | - | -
EX_ca2(e)_org1: Calcium exchange | calcium(2+) [e org1] ⇌ calcium(2+) [community] | several | - | - | -
EX_ca2(e)_org2: Calcium exchange | calcium(2+) [e org2] ⇌ calcium(2+) [community] | several | - | - | -
EX_cbl1(e)_org1: Cob(I)alamin exchange | Cob(I)alamin [e org1] ⇌ Cob(I)alamin [community] | several | - | - | -
EX_cbl1(e)_org2: Cob(I)alamin exchange | Cob(I)alamin [e org2] ⇌ Cob(I)alamin [community] | several | - | - | -
EX_cbl2(e)_org1: Cob(II)alamin exchange | Cob(II)alamin [e org1] ⇌ Cob(II)alamin [community] | several | - | - | -
EX_cbl2(e)_org2: Cob(II)alamin exchange | Cob(II)alamin [e org2] ⇌ Cob(II)alamin [community] | several | - | - | -
EX_cd2(e)_org1: Cadmium exchange | Cadmium [e org1] ⇌ Cadmium [community] | several | - | - | -
EX_cd2(e)_org2: Cadmium exchange | Cadmium [e org2] ⇌ Cadmium [community] | several | - | - | -
EX_cgly(e)_org1: Cys-Gly exchange | L-cysteinylglycine [e org1] ⇌ L-cysteinylglycine [community] | several | - | - | -
EX_cgly(e)_org2: Cys-Gly exchange | L-cysteinylglycine [e org2] ⇌ L-cysteinylglycine [community] | several | - | - | -
EX_cholate(e)_org1: exchange reaction for cholate | Cholate [e org1] ⇌ Cholate [community] | several | - | - | -
EX_cholate(e)_org2: exchange reaction for cholate | Cholate [e org2] ⇌ Cholate [community] | several | - | - | -
EX_chtbs(e)_org1: Chitobiose exchange | N,N-diacetylchitobiose [e org1] ⇌ N,N-diacetylchitobiose [community] | several | - | - | -
EX_cit(e)_org1: Citrate exchange | Citrate [e org1] ⇌ Citrate [community] | several | - | - | -
EX_cit(e)_org2: Citrate exchange | Citrate [e org2] ⇌ Citrate [community] | several | - | - | -
EX_cl(e)_org1: exchange reaction for Chloride | Chloride [e org1] ⇌ Chloride [community] | several | - | - | -
EX_cl(e)_org2: exchange reaction for Chloride | Chloride [e org2] ⇌ Chloride [community] | several | - | - | -
EX_co2(e)_org1: CO2 exchange | CO2 [e org1] ⇌ CO2 [community] | several | - | - | -
EX_cobalt2(e)_org1: Co2+ exchange | Co2+ [e org1] ⇌ Co2+ [community] | several | - | - | -
EX_cobalt2(e)_org2: Co2+ exchange | Co2+ [e org2] ⇌ Co2+ [community] | several | - | - | -
EX_core2(e)_org1: Core2 (mucin O-glycan) exchange | Core 2 [e org1] ⇌ Core 2 [community] | several | - | exchange_reaction_org1 | -
EX_core2(e)_org2: Core2 (mucin O-glycan) exchange | Core 2 [e org2] ⇌ Core 2 [community] | several | - | exchange_reaction_org2 | -
EX_core2_rl(e)_org1: released Core 2 exchange | released Core 2 [e org1] ⇌ released Core 2 [community] | several | - | exchange_reaction_org1 | -
EX_core2_rl(e)_org2: released Core 2 exchange | released Core 2 [e org2] ⇌ released Core 2 [community] | several | - | exchange_reaction_org2 | -
EX_core3(e)_org1: Core3 (mucin O-glycan) exchange | Core 3 [e org1] ⇌ Core 3 [community] | several | - | exchange_reaction_org1 | -
EX_core3(e)_org2: Core3 (mucin O-glycan) exchange | Core 3 [e org2] ⇌ Core 3 [community] | several | - | exchange_reaction_org2 | -
EX_core4(e)_org1: Core4 (mucin O-glycan) exchange | Core 4 [e org1] ⇌ Core 4 [community] | several | - | exchange_reaction_org1 | -
EX_core4_rl(e)_org1: released Core 4 exchange | released Core 4 [e org1] ⇌ released Core 4 [community] | several | - | exchange_reaction_org1 | -
EX_core5(e)_org1: Core 5 exchange | Core 5 [e org1] ⇌ Core 5 [community] | several | - | exchange_reaction_org1 | -
EX_core6(e)_org1: Core6 (mucin O-glycan) exchange | Core 6 [e org1] ⇌ Core 6 [community] | several | - | exchange_reaction_org1 | -
EX_core6(e)_org2: Core6 (mucin O-glycan) exchange | Core 6 [e org2] ⇌ Core 6 [community] | several | - | exchange_reaction_org2 | -
EX_core7(e)_org1: Core 7 exchange | Core 7 [e org1] ⇌ Core 7 [community] | several | - | - | -
EX_core8(e)_org1: Core 8 exchange | Core 8 [e org1] ⇌ Core 8 [community] | several | - | exchange_reaction_org1 | -
EX_core8(e)_org2: Core 8 exchange | Core 8 [e org2] ⇌ Core 8 [community] | several | - | exchange_reaction_org2 | -
EX_cro4(e)_org1: Chromate exchange | chromate [e org1] ⇌ chromate [community] | several | - | - | -
EX_cspg_a(e)_org1: chondroitin sulfate A (GalNAc4S-GlcA) proteoglycan exchange | chondroitin sulfate A (GalNAc4S-GlcA) proteoglycan [e org1] ⇌ chondroitin sulfate A (GalNAc4S-GlcA) proteoglycan [community] | several | - | - | -
EX_cspg_a_degr(e)_org1: GalNAc4S-GlcA exchange | Dimer GalNAc4S-GlcA [e org1] ⇌ Dimer GalNAc4S-GlcA [community] | several | - | - | -
EX_cspg_ab_rest(e)_org1: Chondroitin sulfate lyase AB degradation product exchange | Not degradable product CSABCPASE_A/B, Gal4S-Gal-Xyl-L-Ser-protein [e org1] ⇌ Not degradable product CSABCPASE_A/B, Gal4S-Gal-Xyl-L-Ser-protein [community] | several | - | - | -
EX_cspg_b(e)_org1: chondroitin sulfate B / dermatan sulfate (IdoA2S-GalNAc4S) proteoglycan exchange | chondroitin sulfate B / dermatan sulfate (IdoA2S-GalNAc4S) proteoglycan [e org1] ⇌ chondroitin sulfate B / dermatan sulfate (IdoA2S-GalNAc4S) proteoglycan [community] | several | - | - | -
EX_cspg_b_degr(e)_org1: GalNAc4S-IdoA2S exchange | Dimer GalNAc4S-IdoA2S [e org1] ⇌ Dimer GalNAc4S-IdoA2S [community] | several | - | - | -
EX_cspg_c(e)_org1: chondroitin sulfate C (GalNAc6S-GlcA) proteoglycan exchange | chondroitin sulfate C (GalNAc6S-GlcA) proteoglycan [e org1] ⇌ chondroitin sulfate C (GalNAc6S-GlcA) proteoglycan [community] | several | - | - | -
EX_cspg_c_degr(e)_org1: GalNAc6S-GlcA exchange | Dimer GalNAc6S-GlcA [e org1] ⇌ Dimer GalNAc6S-GlcA [community] | several | - | - | -
EX_cspg_c_rest(e)_org1: Chondroitin sulfate lyase C degradation product exchange | Not degradable product CSABCPASE_C, Gal6S-Gal-Xyl-L-Ser-protein [e org1] ⇌ Not degradable product CSABCPASE_C, Gal6S-Gal-Xyl-L-Ser-protein [community] | several | - | - | -
EX_ctbt(e)_org1: Crotonobetaine exchange | crotonobetaine [e org1] ⇌ crotonobetaine [community] | several | - | - | -
EX_ctbt(e)_org2: Crotonobetaine exchange | crotonobetaine [e org2] ⇌ crotonobetaine [community] | several | - | - | -
EX_cu2(e)_org1: Cu2+ exchange | Cu2+ [e org1] ⇌ Cu2+ [community] | several | - | - | -
EX_cu2(e)_org2: Cu2+ exchange | Cu2+ [e org2] ⇌ Cu2+ [community] | several | - | - | -
EX_cys_L(e)_org1: exchange reaction for L-cysteine | L-cysteine [e org1] ⇌ L-cysteine [community] | several | - | - | -
EX_cys_L(e)_org2: exchange reaction for L-cysteine | L-cysteine [e org2] ⇌ L-cysteine [community] | several | - | - | -
EX_cytd(e)_org1: exchange reaction for Cytidine | Cytidine [e org1] ⇌ Cytidine [community] | several | - | - | -
EX_cytd(e)_org2: exchange reaction for Cytidine | Cytidine [e org2] ⇌ Cytidine [community] | several | - | - | -
EX_dad_2(e)_org1: exchange reaction for 2-deoxyadenosine | 2-deoxyadenosine [e org1] ⇌ 2-deoxyadenosine [community] | several | - | - | -
EX_dad_2(e)_org2: exchange reaction for 2-deoxyadenosine | 2-deoxyadenosine [e org2] ⇌ 2-deoxyadenosine [community] | several | - | - | -
EX_dcyt(e)_org1: exchange reaction for Deoxycytidine | Deoxycytidine [e org1] ⇌ Deoxycytidine [community] | several | - | - | -
EX_dcyt(e)_org2: exchange reaction for Deoxycytidine | Deoxycytidine [e org2] ⇌ Deoxycytidine [community] | several | - | - | -
EX_ddca(e)_org1: laurate exchange | laurate [e org1] ⇌ laurate [community] | several | - | - | -
EX_ddca(e)_org2: laurate exchange | laurate [e org2] ⇌ laurate [community] | several | - | - | -
EX_dextran40(e)_org1: Dextran 40, (1,6-alpha-D-Glucan) exchange | Dextran 40, 1,6-alpha-D-Glucan [e org1] ⇌ Dextran 40, 1,6-alpha-D-Glucan [community] | several | - | - | -
EX_dgsn(e)_org1: exchange reaction for Deoxyguanosine | Deoxyguanosine [e org1] ⇌ Deoxyguanosine [community] | several | - | - | -
EX_dgsn(e)_org2: exchange reaction for Deoxyguanosine | Deoxyguanosine [e org2] ⇌ Deoxyguanosine [community] | several | - | - | -
EX_din(e)_org1: exchange reaction for Deoxyinosine | Deoxyinosine [e org1] ⇌ Deoxyinosine [community] | several | - | - | -
EX_din(e)_org2: exchange reaction for Deoxyinosine | Deoxyinosine [e org2] ⇌ Deoxyinosine [community] | several | - | - | -
EX_dsT_antigen(e)_org1: disialyl-T antigen exchange | disialyl-T antigen [e org1] ⇌ disialyl-T antigen [community] | several | - | exchange_reaction_org1 | -
EX_dsT_antigen_rl(e)_org1: released disialyl-T antigen exchange | released disialyl-T antigen [e org1] ⇌ released disialyl-T antigen [community] | several | - | exchange_reaction_org1 | -
EX_duri(e)_org1: exchange reaction for Deoxyuridine | Deoxyuridine [e org1] ⇌ Deoxyuridine [community] | several | - | - | -
EX_duri(e)_org2: exchange reaction for Deoxyuridine | Deoxyuridine [e org2] ⇌ Deoxyuridine [community] | several | - | - | -
EX_f1a(e)_org1: F1alpha (mucin O-glycan) exchange | F1alpha [e org1] ⇌ F1alpha [community] | several | - | exchange_reaction_org1 | -
EX_f1a(e)_org2: F1alpha (mucin O-glycan) exchange | F1alpha [e org2] ⇌ F1alpha [community] | several | - | exchange_reaction_org2 | -
EX_f1a_rl(e)_org1: released F1alpha antigen exchange | released F1alpha antigen [e org1] ⇌ released F1alpha antigen [community] | several | - | exchange_reaction_org1 | -
EX_f1a_rl(e)_org2: released F1alpha antigen exchange | released F1alpha antigen [e org2] ⇌ released F1alpha antigen [community] | several | - | exchange_reaction_org2 | -
EX_fe2(e)_org1: EX_fe2(u) | Fe2+ [e org1] ⇌ Fe2+ [community] | several | - | - | -
EX_fe2(e)_org2: EX_fe2(u) | Fe2+ [e org2] ⇌ Fe2+ [community] | several | - | - | -
EX_fe3(e)_org1: Fe3+ exchange | Fe3+ [e org1] ⇌ Fe3+ [community] | several | - | - | -
EX_fe3(e)_org2: Fe3+ exchange | Fe3+ [e org2] ⇌ Fe3+ [community] | several | - | - | -
EX_for(e)_org1: Formate exchange | Formate [e org1] ⇌ Formate [community] | several | - | - | -
EX_for(e)_org2: Formate exchange | Formate [e org2] ⇌ Formate [community] | several | - | - | -
EX_fru(e)_org1: exchange reaction for D-Fructose | D-Fructose [e org1] ⇌ D-Fructose [community] | several | - | - | -
EX_fru(e)_org2: exchange reaction for D-Fructose | D-Fructose [e org2] ⇌ D-Fructose [community] | several | - | - | -
EX_fuc_L(e)_org1: L-Fucose exchange | L-fucose [e org1] ⇌ L-fucose [community] | several | - | exchange_reaction_org1 | -
EX_fuc_L(e)_org2: L-Fucose exchange | L-fucose [e org2] ⇌ L-fucose [community] | several | - | exchange_reaction_org2 | -
EX_gal(e)_org1: exchange reaction for D-Galactose | D-Galactose [e org1] ⇌ D-Galactose [community] | several | - | exchange_reaction_org1 | -
EX_gal(e)_org2: exchange reaction for D-Galactose | D-Galactose [e org2] ⇌ D-Galactose [community] | several | - | exchange_reaction_org2 | -
EX_gal1a3acgal(e)_org1: Alpha-1,3-Galactose-N-acetylgalactosamine exchange | Alpha-1,3-Galactose-N-acetylgalactosamine [e org1] ⇌ Alpha-1,3-Galactose-N-acetylgalactosamine [community] | several | - | exchange_reaction_org1 | -
EX_gal1a3acgal(e)_org2: Alpha-1,3-Galactose-N-acetylgalactosamine exchange | Alpha-1,3-Galactose-N-acetylgalactosamine [e org2] ⇌ Alpha-1,3-Galactose-N-acetylgalactosamine [community] | several | - | exchange_reaction_org2 | -